One subsystem of iDT1294 (zoey-rw/soil_microbe_GEMs), a genome-scale metabolic model of an organism or community that the file does not name: 23 reactions and 25 genes.

reaction | equation | compartment | EC | gene rule | PMID
Adenosylcobalimin transport via ton system (extermal) | H+ (h_p_u) + Adenosylcobalamin (adocbl_e_u) -> H+ (h_c_u) + Adenosylcobalamin (adocbl_p_u) | unknown | - | RPE_RS04835 and RPE_RS04840 and RPE_RS04845 | -
Cobinamide transport via ton system (extermal) | H+ (h_p_u) + Cobinamide (cbi_e_u) -> H+ (h_c_u) + Cobinamide (cbi_p_u) | unknown | - | RPE_RS15775 and RPE_RS15780 and RPE_RS15785 | -
Cob(1)alamin transport via ton system (extermal) | H+ (h_p_u) + Cob(I)alamin (cbl1_e_u) -> H+ (h_c_u) + Cob(I)alamin (cbl1_p_u) | unknown | - | RPE_RS15775 and RPE_RS15780 and RPE_RS15785 | -
Chloramphenicol transport via TolC system | H+ (h_p_u) + Chloramphenicol (cm_p_u) -> H+ (h_c_u) + Chloramphenicol (cm_e_u) | unknown | - | RPE_RS06200 and RPE_RS06205 and RPE_RS13745 | -
Coprogen transport via ton system (extracellular) | H+ (h_p_u) + Coprogen (cpgn_e_u) -> H+ (h_c_u) + Coprogen (cpgn_p_u) | unknown | - | RPE_RS15775 and RPE_RS15780 and RPE_RS15785 | -
Copper transport out via proton antiport | H+ (h_e_u) + Cu+ (cu_c_u) -> H+ (h_c_u) + Cu+ (cu_e_u) | unknown | - | RPE_RS23290 and RPE_RS23285 | -
Doxorubicin transport via TolC system | H+ (h_p_u) + Doxorubicin (doxrbcn_p_u) -> H+ (h_c_u) + Doxorubicin (doxrbcn_e_u) | unknown | - | RPE_RS13800 and RPE_RS23245 | -
Ferric-dicitrate transport via ton system (extracellular) | H+ (h_p_u) + Fe(III)dicitrate (fe3dcit_e_u) -> H+ (h_c_u) + Fe(III)dicitrate (fe3dcit_p_u) | unknown | - | RPE_RS15775 and RPE_RS15780 and RPE_RS15785 | -
Ferric 2,3-dihydroxybenzoylserine transport via ton system (extracellular) | H+ (h_p_u) + Ferric 2,3-dihydroxybenzoylserine (fe3dhbzs_e_u) -> H+ (h_c_u) + Ferric 2,3-dihydroxybenzoylserine (fe3dhbzs_p_u) | unknown | - | RPE_RS15775 and RPE_RS15780 and RPE_RS15785 | -
Fe(III)hydroxamine transport via ton system (extracellular) | H+ (h_p_u) + Fe(III)hydroxamate (fe3hox_e_u) -> H+ (h_c_u) + Fe(III)hydroxamate (fe3hox_p_u) | unknown | - | RPE_RS15775 and RPE_RS15780 and RPE_RS15785 | -
Ferrichrome transport via ton system (extracellular) | H+ (h_p_u) + Ferrichrome (fecrm_e_u) -> H+ (h_c_u) + Ferrichrome (fecrm_p_u) | unknown | - | RPE_RS15775 and RPE_RS15780 and RPE_RS15785 | -
Fe-enterobactin transport via ton system (extracellular) | H+ (h_p_u) + Fe-enterobactin (feenter_e_u) -> H+ (h_c_u) + Fe-enterobactin (feenter_p_u) | unknown | - | RPE_RS15775 and RPE_RS15780 and RPE_RS15785 | -
Ferroxamine transport via ton system (extracellular) | H+ (h_p_u) + Generic ferrioxamine-Fe-III (feoxam_e_u) -> H+ (h_c_u) + Generic ferrioxamine-Fe-III (feoxam_p_u) | unknown | - | RPE_RS15775 and RPE_RS15780 and RPE_RS15785 | -
Fusidic acid transport via TolC system | H+ (h_p_u) + Fusidic acid (fusa_p_u) -> H+ (h_c_u) + Fusidic acid (fusa_e_u) | unknown | - | RPE_RS06200 or RPE_RS12620 or RPE_RS13745 or (RPE_RS16685 and RPE_RS06205) or RPE_RS08470 or RPE_RS12615 or RPE_RS16690 or RPE_RS06200 or RPE_RS12620 or RPE_RS13745 | -
Minocycline transport via TolC system | H+ (h_p_u) + Minocycline (mincyc_p_u) -> H+ (h_c_u) + Minocycline (mincyc_e_u) | unknown | - | RPE_RS15295 or RPE_RS22510 | -
Tetracycline transport via TolC system | H+ (h_p_u) + Tetracycline (ttrcyc_p_u) -> H+ (h_c_u) + Tetracycline (ttrcyc_e_u) | unknown | - | RPE_RS06200 or RPE_RS12620 or RPE_RS13745 or RPE_RS08470 or RPE_RS12615 or RPE_RS16690 | -
MaltoseMaltotriose transport via diffusion (extracellular to periplasm) irreversible | Maltose (malt_e_u) -> Maltose (malt_p_u) | unknown | - | RPE_RS02195 or RPE_RS02200 or RPE_RS02210 or RPE_RS02730 or RPE_RS06955 | -
Maltotriose transport via diffusion (extracellular to periplasm) irreversible | Maltotriose (malttr_e_u) -> Maltotriose (malttr_p_u) | unknown | - | RPE_RS02195 or RPE_RS02200 or RPE_RS02210 or RPE_RS02730 or RPE_RS06955 | -
1-O-methyl-Beta-D-glucuronate via diffusion (extracellular) | 1-O-methyl-Beta-D-glucuronate (metglcur_e_u) -> 1-O-methyl-Beta-D-glucuronate (metglcur_p_u) | unknown | - | - | -
Novobiocin transport via TolC system | H+ (h_p_u) + Novobiocin (novbcn_p_u) -> H+ (h_c_u) + Novobiocin (novbcn_e_u) | unknown | - | RPE_RS06200 or RPE_RS12620 or RPE_RS13745 or (RPE_RS16685 and RPE_RS06205) or RPE_RS08470 or RPE_RS12615 or RPE_RS16690 or RPE_RS06200 | -
Novobiocin transport via diffusion (extracellular to periplasm) | Novobiocin (novbcn_e_u) <-> Novobiocin (novbcn_p_u) | unknown | - | - | -
Rifampin transport via TolC system | H+ (h_p_u) + Rifampin (rfamp_p_u) -> H+ (h_c_u) + Rifampin (rfamp_e_u) | unknown | - | RPE_RS06200 or RPE_RS12620 or RPE_RS13745 or (RPE_RS16685 and RPE_RS06205) or RPE_RS08470 or RPE_RS12615 or RPE_RS16690 or RPE_RS13745 or RPE_RS08470 | -
Rifampin transport via diffusion (extracellular to periplasm) | Rifampin (rfamp_e_u) <-> Rifampin (rfamp_p_u) | unknown | - | - | -

Genes: RPE_RS04835, RPE_RS04840, RPE_RS04845, RPE_RS15775, RPE_RS15780, RPE_RS15785, RPE_RS06200, RPE_RS06205, RPE_RS13745, RPE_RS23290, RPE_RS23285, RPE_RS13800, RPE_RS23245, RPE_RS12620, RPE_RS16685, RPE_RS08470, RPE_RS12615, RPE_RS16690, RPE_RS15295, RPE_RS22510, RPE_RS02195, RPE_RS02200, RPE_RS02210, RPE_RS02730, RPE_RS06955

Subsystem: Transport, Outer Membrane